Cardiolipin Biosynthesis CL(i-13:0/i-15:0/i-14:0/i-14:0) (SMP0058015, PW058940)

Organism: Homo sapiens
Category: Disease

Description
Cardiolipin (CL) is an important component of the inner mitochondrial membrane where it constitutes about 20% of the total lipid composition. It is essential for the optimal function of numerous enzymes that are involved in mitochondrial energy metabolism. (Wikipedia) Cardiolipin biosynthesis occurs mainly in the mitochondria, but there also exists an alternative synthesis route for CDP-diacylglycerol that takes place in the endoplasmic reticulum. This second route may supplement this pathway. All membrane-localized enzymes are coloured dark green in the image. First, dihydroxyacetone phosphate (or glycerone phosphate) from glycolysis is used by the cytosolic enzyme glycerol-3-phosphate dehydrogenase [NAD(+)] to synthesize sn-glycerol 3-phosphate. Second, the mitochondrial outer membrane enzyme glycerol-3-phosphate acyltransferase esterifies an acyl-group to the sn-1 position of sn-glycerol 3-phosphate to form 1-acyl-sn-glycerol 3-phosphate (lysophosphatidic acid or LPA). Third, the enzyme 1-acyl-sn-glycerol-3-phosphate acyltransferase converts LPA into phosphatidic acid (PA or 1,2-diacyl-sn-glycerol 3-phosphate) by esterifying an acyl-group to the sn-2 position of the glycerol backbone. PA is then transferred to the inner mitochondrial membrane to continue cardiolipin synthesis. Fourth, magnesium-dependent phosphatidate cytidylyltransferase catalyzes the conversion of PA into CDP-diacylglycerol. Fifth, CDP-diacylglycerol--glycerol-3-phosphate 3-phosphatidyltransferase synthesizes phosphatidylglycerophosphate (PGP). Sixth, phosphatidylglycerophosphatase and protein-tyrosine phosphatase dephosphorylates PGP to form phosphatidylglycerol (PG). Last, cardiolipin synthase catalyzes the synthesis of cardiolipin by transferring a phosphatidyl group from a second CDP-diacylglycerol to PG. It requires a divalent metal cation cofactor. Newly synthesized cardiolipins undergo remodeling, a process carried out by the enzyme tafazzin. A mutated tafazzin gene disrupts this post-synthetic remodeling and causes Barth syndrome (BTHS), an X-linked human disease (PMID: 16973164). BTHS patients seem to lack acyl specificity and consequently, many potential cardiolipin species can exist (PMID: 16226238).

Reactions
1. NADH + Dihydroxyacetone phosphate + Hydrogen Ion => NAD + Glycerol 3-phosphate; enzyme: Glycerol-3-phosphate dehydrogenase [NAD(+)], cytoplasmic (GPD1)
2. Isotridecanoyl-CoA + Glycerol 3-phosphate => Coenzyme A + LPA(i-13:0/0:0); enzyme: Glycerol-3-phosphate acyltransferase 1, mitochondrial (GPAM)
3. LPA(i-13:0/0:0) + Isopentadecanoyl-CoA => Coenzyme A + PA(i-13:0/i-15:0); enzyme: 1-acyl-sn-glycerol-3-phosphate acyltransferase epsilon (AGPAT5)
4. PA(i-13:0/i-15:0) + Cytidine triphosphate => CDP-DG(i-13:0/i-15:0) + Pyrophosphate; enzyme: Phosphatidate cytidylyltransferase 2 (CDS2); EC 2.7.7.41
5. CDP-DG(i-13:0/i-15:0) + Glycerol 3-phosphate => Cytidine monophosphate + PGP(i-13:0/i-15:0); enzyme: CDP-diacylglycerol--glycerol-3-phosphate 3-phosphatidyltransferase, mitochondrial (PGS1); EC 2.7.8.5
6. Water + PGP(i-13:0/i-15:0) => PG(i-13:0/i-15:0) + Phosphate; enzyme: Phosphatidylglycerophosphatase and protein-tyrosine phosphatase 1 (PTPMT1)
7. CDP-DG(i-14:0/i-14:0) + PG(i-13:0/i-15:0) => Cytidine monophosphate + CL(i-13:0/i-15:0/i-14:0/i-14:0); enzyme: Cardiolipin synthase (CRLS1)

Linked pathways
Glycolysis via Dihydroxyacetone phosphate

Proteins
Phosphatidate cytidylyltransferase 2 (CDS2, O95674); Cardiolipin synthase (CRLS1, Q9UJA2); CDP-diacylglycerol--glycerol-3-phosphate 3-phosphatidyltransferase, mitochondrial (PGS1, Q32NB8); Glycerol-3-phosphate acyltransferase 1, mitochondrial (GPAM, Q9HCL2); Glycerol-3-phosphate dehydrogenase [NAD(+)], cytoplasmic (GPD1, P21695); Phosphatidylglycerophosphatase and protein-tyrosine phosphatase 1 (PTPMT1, Q8WUK0); 1-acyl-sn-glycerol-3-phosphate acyltransferase epsilon (AGPAT5, Q9NUQ2)

Metabolites
CDP-DG(i-13:0/i-15:0); CDP-DG(i-14:0/i-14:0); CL(i-13:0/i-15:0/i-14:0/i-14:0); Coenzyme A; Cytidine monophosphate; Cytidine triphosphate; Dihydroxyacetone phosphate; Glycerol 3-phosphate; Hydrogen Ion; Isopentadecanoyl-CoA; Isotridecanoyl-CoA; LPA(i-13:0/0:0); NAD; NADH; PA(i-13:0/i-15:0); PG(i-13:0/i-15:0); PGP(i-13:0/i-15:0); Phosphate; Pyrophosphate; Water

References
PMID 16678169, PMID 21173190, PMID 22409430, PMID 18238778, PMID 16460752, PMID 24549054, PMID 7772607, PMID 14702039, PMID 17974005